A KEGG organism pathway
Organism: Nocardioides sp. LMS-CY (Prokaryotes > Bacteria > Actinomycetota > Nocardioides)
Projected from a reference pathway through KEGG orthologs, so not all of it need apply to this organism.
Only part of this genome's gene assignments is listed here.

Reactions
- N-Acetyl-alpha-D-glucosaminyl-diphospho-ditrans,octacis-undecaprenol + UDP-N-acetyl-D-mannosamine => N-Acetyl-beta-D-mannosaminyl-(1->4)-N-acetyl-alpha-D-glucosaminyl-diphospho-ditrans,octacis-undecaprenol. UDP-N-acetyl-D-mannosamine + N-Acetyl-alpha-D-glucosaminyl-diphospho-ditrans,octacis-undecaprenol <=> N-Acetyl-beta-D-mannosaminyl-(1->4)-N-acetyl-alpha-D-glucosaminyl-diphospho-ditrans,octacis-undecaprenol + UDP (R06129, EC 2.4.1.187). Catalysed by N-acetylglucosaminyldiphosphoundecaprenol N-acetyl-beta-D-mannosaminyltransferase: KM427_21245.

Name of this pathway: Teichoic acid biosynthesis - Nocardioides sp. LMS-CY
KEGG pathway nocl00552
Class: Metabolism > Glycan biosynthesis and metabolism

Teichoic acids (TAs) are a class of cell surface glycopolymers found in the cell wall of Gram-positive bacteria. They are anionic polymers consisting of glycerol phosphate (GroP) or ribitol phosphate (RboP) repeat units linked by phosphodiester bonds. There are two types of teichoic acids: wall teichoic acid (WTA), which is attached to peptidoglycan by a disaccharide linkage unit, and lipoteichoic acid (LTA), which is attached to the plasma membrane by the Glc-DAG anchor. The repat units of both WTA and LTA may further be modified by glycosyl residues and/or D-alanine esters, generating structural variations.
